Pyruvate metabolism in Streptococcus infantis X
Subsystem of AGORA2 Streptococcus infantis X, a genome-scale metabolic model of Streptococcus infantis X, version 2.01. It holds 17 reactions and 25 genes.

1. acetate kinase, EC 2.7.2.1
   Acetate + ATP <=> Acetyl phosphate + ADP  (cytosol)
   Genes: HMPREF1124_RS04790 or WP_006151798.1

2. phosphotransacetylase, EC 2.3.1.8
   Acetyl-CoA + phosphate <=> Acetyl phosphate + CoA  (cytosol)
   Genes: WP_006151744.1 or HMPREF1124_RS06750

3. acetoin dehydrogenase, EC 1.1.1.5
   (R)-Acetoin + NAD+ => Diacetyl + H+ + NADH  (cytosol)
   Genes: HMPREF1124_RS10520

4. (R)-Acetoin racemase
   (R)-Acetoin <=> (S)-Acetoin  (cytosol)
   Genes: WP_006152047.1 or HMPREF1124_RS03320

5. alcohol dehydrogenase (glycerol), EC 1.1.1.1
   D-Glyceraldehyde + H+ + NADH <=> Glycerol + NAD+  (cytosol)
   Genes: WP_004251543.1 or HMPREF1124_RS08965 or HMPREF1124_RS05895

6. S lactate acetaldehyde lyase formate forming
   L-lactate => Acetaldehyde + Formate  (cytosol)
   Genes: HMPREF1124_RS11245

7. acetaldehyde dehydrogenase (acetylating), EC 1.2.1.10
   Acetaldehyde + CoA + NAD+ <=> Acetyl-CoA + H+ + NADH  (cytosol)

8. Acetyl-CoA:carbon-dioxide ligase (ADP-forming), EC 6.4.1.2
   Acetyl-CoA + Carboxybiotin-carboxyl-carrier protein => Holocarboxylase (biotin covalent bound to Lys residue of apoC) + Malonyl-CoA  (cytosol)
   Genes: HMPREF1124_RS04170 and HMPREF1124_RS04165

9. L-Lactate dehydrogenase, irreversible
   2 Ferricytochrome c + L-lactate => 2 Ferrocytochrome C + 2 H+ + Pyruvate  (cytosol)
   Genes: WP_006152348.1 or HMPREF1124_RS07360

10. 2-aceto-2-hydroxybutanoate synthase, EC 2.2.1.6
   2-Oxobutanoate + H+ + Pyruvate => (S)-2-Aceto-2-hydroxybutanoate + CO2  (cytosol)
   Genes: WP_006152123.1

11. pyruvate formate lyase, EC 2.3.1.54
   CoA + Pyruvate => Acetyl-CoA + Formate  (cytosol)
   Genes: HMPREF1124_RS04350 or HMPREF1124_RS03350

12. pyruvate oxidase, EC 1.2.3.3
   H+ + O2 + phosphate + Pyruvate => Acetyl phosphate + CO2 + Hydrogen peroxide  (cytosol)
   Genes: HMPREF1124_RS05230 or WP_006148113.1

13. L-Lactate dehydrogenase (ubiquinone), EC 1.1.2.3
   L-lactate + Ubiquinone-8 => Pyruvate + Ubiquinol-8  (cytosol)
   Genes: WP_006152348.1 or HMPREF1124_RS07360

14. L-Lactate dehydrogenase (menaquinone), EC 1.1.2.3
   L-lactate + Menaquinone 8 => Menaquinol 8 + Pyruvate  (cytosol)
   Genes: HMPREF1124_RS07360 or WP_006152348.1

15. phosphoenolpyruvate carboxylase, reversible, EC 4.1.1.31
   H+ + Oxaloacetate + phosphate <=> CO2 + H2O + Phosphoenolpyruvate  (cytosol)
   Genes: HMPREF1124_RS06160 or WP_006152075.1

16. Hydroxyacylglutathione Hydrolase, EC 3.1.2.6
   H2O + (R)-S-lactoylglutathionate(1-) => Reduced glutathione + H+ + D-lactate  (cytosol)
   Genes: HMPREF1124_RS08240

17. Lactoylglutathione Lyase, EC 4.4.1.5
   Reduced glutathione + methylglyoxal => (R)-S-lactoylglutathionate(1-)  (cytosol)
   Genes: WP_004253875.1 or HMPREF1124_RS07965

Genes: HMPREF1124_RS04170, HMPREF1124_RS04165, WP_006152123.1, HMPREF1124_RS04790, WP_006151798.1, HMPREF1124_RS10520, WP_006152047.1, HMPREF1124_RS03320, WP_004251543.1, HMPREF1124_RS08965, HMPREF1124_RS05895, HMPREF1124_RS08240, HMPREF1124_RS11245, WP_004253875.1, HMPREF1124_RS07965, WP_006152348.1, HMPREF1124_RS07360, HMPREF1124_RS04350, HMPREF1124_RS03350, HMPREF1124_RS06160, WP_006152075.1, WP_006151744.1, HMPREF1124_RS06750, HMPREF1124_RS05230, WP_006148113.1